modelBMS (matthiaskoenig/cyfluxviz-toolbox): Glutamate Metabolism
Organism: Escherichia coli str. K-12 substr. MG1655
4 reactions and 7 genes.

reaction | equation | compartment | EC | gene rule | PMID
GLUN: glutaminase | H2O + L-Glutamine -> Ammonium + L-Glutamate | cytoplasm | 1.4.1.13, 1.4.7.1, 3.5.1.2 | (pabB) or (glsB) or (glsA) | -
GLUDC: Glutamate Decarboxylase | H+ + L-Glutamate -> CO2 + 4-Aminobutanoate | cytoplasm | 4.1.1.15 | (gadA) or (gadB) | -
GLUDy: glutamate dehydrogenase (NADP) | H2O + Nicotinamide adenine dinucleotide phosphate + L-Glutamate <-> H+ + Nicotinamide adenine dinucleotide phosphate - reduced + Ammonium + 2-Oxoglutarate | cytoplasm | 1.4.1.13, 1.4.1.3, 1.4.1.4 | gdhA | -
GLUNpp: glutaminase | H2O + L-Glutamine -> Ammonium + L-Glutamate | periplasm | 1.4.1.13, 1.4.7.1, 3.5.1.2 | ansB | -